# Phospholipid Biosynthesis CL(15:0cycw5/18:1(9Z)/18:1(9Z)/19:0cycw7) (SMP0121506, PW122814)

Organism: Pseudomonas aeruginosa
Category: Metabolite Pathway / Metabolic
Propagated by homology from SMP0001194

## Summary
Phospholipids are membrane components in P. aeruginosa. All phospholipids contain sn-glycerol-3-phosphate esterified with fatty acids at the sn-1 and sn-2 positions. The reaction starts from a glycerone phosphate (dihydroxyacetone phosphate) produced in glycolysis. The glycerone phosphate is transformed into an sn-glycerol 3-phosphate (glycerol 3 phosphate) by NADPH-driven glycerol-3-phosphate dehydrogenase. sn-Glycerol 3-phosphate is transformed to a 1-acyl-sn-glycerol 3-phosphate (lysophosphatidic acid). This can be achieved by an sn-glycerol-3-phosphate acyltransferase that interacts either with a long-chain acyl-CoA or with an acyl-[acp]. The 1-acyl-sn-glycerol 3-phosphate is transformed into a 1,2-diacyl-sn-glycerol 3-phosphate (phosphatidic acid) through a 1-acylglycerol-3-phosphate O-acyltransferase. This compound is then converted into a CPD-diacylglycerol through a CTP phosphatidate cytididyltransferase. CPD-diacylglycerol can be transformed either into an L-1-phosphatidylserine or an L-1-phosphatidylglycerol-phosphate through a phosphatidylserine synthase or a phosphatidylglycerophosphate synthase, respectively. The L-1-phosphatidylserine transforms into L-1-phosphatidylethanolamine through a phosphatidylserine decarboxylase. On the other hand, L-1-phosphatidylglycerol-phosphate gets transformed into an L-1-phosphatidyl-glycerol through a phosphatidylglycerophosphatase. These 2 products combine to produce a cardiolipin and an ethanolamine. The L-1 phosphatidyl-glycerol can also interact with cardiolipin synthase resulting in a glycerol and a cardiolipin.

## Steps
1. Dihydroxyacetone phosphate + Hydrogen Ion + NADPH => NADP + Glycerol 3-phosphate; catalysed by glycerol-3-phosphate dehydrogenase (aerobic); EC 1.1.1.94
2. Glycerol 3-phosphate + 9,10-Methylenetetradecanoyl-CoA => Coenzyme A + LPA(15:0cycw5/0:0); catalysed by Glycerol-3-phosphate acyltransferase (plsB)
3. LPA(15:0cycw5/0:0) + acyl-[acp] => a holo-[acyl-carrier protein] + PA(15:0cycw5/18:1(9Z)); EC 2.3.1.51
4. Cytidine triphosphate + Hydrogen Ion + PA(15:0cycw5/18:1(9Z)) => CDP-DG(15:0cycw5/18:1(9Z)) + Pyrophosphate
5. L-Serine + CDP-DG(15:0cycw5/18:1(9Z)) => Cytidine monophosphate + Hydrogen Ion + PS(15:0cycw5/18:1(9Z))
6. Hydrogen Ion + PS(15:0cycw5/18:1(9Z)) => Carbon dioxide + PE(15:0cycw5/18:1(9Z)); catalysed by Phosphatidylserine decarboxylase proenzyme (psd)
7. LPA(15:0cycw5/0:0) + Oleoyl-CoA => Coenzyme A + PA(15:0cycw5/18:1(9Z))
8. acyl-[acp] + Glycerol 3-phosphate => a holo-[acyl-carrier protein] + LPA(15:0cycw5/0:0); catalysed by Glycerol-3-phosphate acyltransferase (plsB); EC 2.3.1.15
9. CDP-DG(18:1(9Z)/19:0cycw7) + Glycerol 3-phosphate => Cytidine monophosphate + Hydrogen Ion + PGP(18:1(9Z)/19:0cycw7); EC 2.7.8.5
10. Water + PGP(18:1(9Z)/19:0cycw7) => PG(18:1(9Z)/19:0cycw7) + Phosphate; catalysed by phosphatidylglycerophosphatase
11. PG(18:1(9Z)/19:0cycw7) + PE(15:0cycw5/18:1(9Z)) => Ethanolamine + CL(15:0cycw5/18:1(9Z)/18:1(9Z)/19:0cycw7)
12. PG(15:0cycw5/18:1(9Z)) + PG(18:1(9Z)/19:0cycw7) => Glycerol + CL(15:0cycw5/18:1(9Z)/18:1(9Z)/19:0cycw7); catalysed by cardiolipin synthase (clsA); EC 2.7.8.-

## Linked pathways
Glycolysis and Pyruvate Dehydrogenase (SMP0000807) via Dihydroxyacetone phosphate

## Proteins
Cardiolipin synthase A (clsA, B7V5T6); acyl-[acp]; Phosphatidylserine decarboxylase proenzyme (psd, A6VD70); Glycerol-3-phosphate acyltransferase (plsB, B7V2U0)

## Metabolites
9,10-Methylenetetradecanoyl-CoA; CDP-DG(15:0cycw5/18:1(9Z)); CDP-DG(18:1(9Z)/19:0cycw7); CL(15:0cycw5/18:1(9Z)/18:1(9Z)/19:0cycw7); Carbon dioxide; Coenzyme A; Cytidine monophosphate; Cytidine triphosphate; Dihydroxyacetone phosphate; Ethanolamine; Glycerol; Glycerol 3-phosphate; Hydrogen Ion; L-Serine; LPA(15:0cycw5/0:0); NADP; NADPH; Oleoyl-CoA; PA(15:0cycw5/18:1(9Z)); PE(15:0cycw5/18:1(9Z)); PG(15:0cycw5/18:1(9Z)); PG(18:1(9Z)/19:0cycw7); PGP(18:1(9Z)/19:0cycw7); PS(15:0cycw5/18:1(9Z)); Phosphate; Pyrophosphate; Water; a holo-[acyl-carrier protein]

## References
PMID 17038190, PMID 28767643, PMID 8654980, PMID 10984043, PMID 19047519